Inositol phosphate metabolism - Paenibacillus sp. M2
KEGG pathway pamz00562
Organism: Paenibacillus sp. M2 (Prokaryotes > Bacteria > Bacilli > Paenibacillus)
Genes are placed on KEGG's reference pathway by orthology. The organism may not use every step.
Only part of this genome's gene assignments is listed here.
Class: Metabolism > Carbohydrate metabolism

Reactions
2-Deoxy-5-keto-D-gluconic acid => 2-Deoxy-5-keto-D-gluconic acid 6-phosphate. 2-Deoxy-5-keto-D-gluconic acid + ATP <=> 2-Deoxy-5-keto-D-gluconic acid 6-phosphate + ADP (R05661, EC 2.7.1.92). Catalysed by 5-dehydro-2-deoxygluconokinase: iolC (ACETMN_01630).
Glycerone phosphate => D-Glyceraldehyde 3-phosphate. D-Glyceraldehyde 3-phosphate <=> Glycerone phosphate (R01015, EC 5.3.1.1). Catalysed by triosephosphate isomerase (TIM): tpiA (ACETMN_00925).
